Styrene degradation - Bacillus thuringiensis HD-789
KEGG pathway btn00643
Organism: Bacillus thuringiensis HD-789 (Prokaryotes > Bacteria > Bacilli > Bacillus)
Derived from the reference map by orthology, which does not show that the pathway is active here.
Class: Metabolism > Xenobiotics biodegradation and metabolism

Reactions:
- Homogentisate => 4-Maleylacetoacetate. Homogentisate + Oxygen <=> 4-Maleylacetoacetate (R02519, EC 1.13.11.5). Catalysed by homogentisate 1,2-dioxygenase: BTF1_27150.
- Acrylamide => Acrylic acid. Acrylic acid + Ammonia <=> Acrylamide + H2O (R05551, EC 3.5.1.4). Catalysed by amidase: BTF1_06990, BTF1_07685, BTF1_10200.
- 3-Vinylcatechol => 2-Hydroxy-6-oxoocta-2,4,7-trienoate. 3-Vinylcatechol + Oxygen <=> 2-Hydroxy-6-oxoocta-2,4,7-trienoate (R05404, EC 1.13.11.2). Catalysed by catechol 2,3-dioxygenase: BTF1_20405, BTF1_15410.
- 2-Phenylacetamide => Phenylacetic acid. 2-Phenylacetamide + H2O <=> Phenylacetic acid + Ammonia (R02540, EC 3.5.1.4). Catalysed by amidase: BTF1_06990, BTF1_07685, BTF1_10200.
